One subsystem of 214851.0 (lanl/friendlyNets), a genome-scale metabolic model of Subdoligranulum variabile: 13 reactions and 9 genes.
The model file names no subsystems; reactions are grouped by the subsystem or pathway that their identifiers have in BiGG, VMH, KEGG or MetaCyc, so a group may be only a fragment of its pathway.

- Pyruvate + L-Aspartate4-semialdehyde <-> (2S,4S)-4-Hydroxy-2,3,4,5-tetrahydrodipicolinate + H2O + H+ in the cytosol. L-aspartate-4-semialdehyde hydro-lyase [adding pyruvate and cyclizing; (2S,4S)-4-hydroxy-2,3,4,5-tetrahydrodipicolinate-forming] (EC 4.3.3.7), encoded by WP_007046370.1 or WP_007045548.1.
- H2O + NADP + tetrahydrodipicolinate <-> NADPH + H+ + (2S,4S)-4-Hydroxy-2,3,4,5-tetrahydrodipicolinate in the cytosol. 2,3,4,5-tetrahydrodipicolinate:NADP+ 4-oxidoreductase, encoded by WP_040917564.1.
- H2O + NAD + tetrahydrodipicolinate <-> NADH + H+ + (2S,4S)-4-Hydroxy-2,3,4,5-tetrahydrodipicolinate in the cytosol. 2,3,4,5-tetrahydrodipicolinate:NAD+ 4-oxidoreductase (EC 1.17.1.8), encoded by WP_040917564.1.
- L-2-Amino-6-oxopimelate -> H2O + H+ + tetrahydrodipicolinate in the cytosol. rxn03012 (EC 3.5.99.-), no gene assigned.
- NADP + tetrahydrodipicolinate <-> NADPH + H+ + Dihydrodipicolinate in the cytosol. 2,3,4,5-Tetrahydrodipicolinate:NADP+ oxidoreductase (EC 1.3.1.26), encoded by WP_040917564.1.
- H2O + Acetyl-CoA + tetrahydrodipicolinate -> CoA + L-2-Acetamido-6-oxopimelate in the cytosol. Acetyl-CoA:L-2,3,4,5-tetrahydrodipicolinate N2-acetyltransferase (EC 2.3.1.89), no gene assigned.
- L-2-Acetamido-6-oxopimelate + L-Glutamate -> N-acetyl-LL-2,6-diaminopimelate + 2-Oxoglutarate in the cytosol. Acetyl-L,L-diaminopimelate aminotransferase (EC 2.6.1.-), no gene assigned.
- 2-Oxoglutarate + LL-2,6-Diaminopimelate -> tetrahydrodipicolinate + H2O + L-Glutamate + H+ in the cytosol. LL-2,6-diaminoheptanedioate:2-oxoglutarate aminotransferase (EC 2.6.1.83), encoded by WP_007047459.1.
- H2O + N-acetyl-LL-2,6-diaminopimelate -> Acetate + LL-2,6-Diaminopimelate in the cytosol. N6-Acetyl-LL-2,6-diaminoheptanedioate amidohydrolase (EC 3.5.1.47), no gene assigned.
- LL-2,6-Diaminopimelate <-> meso-2,6-Diaminopimelate in the cytosol. LL-2,6-Diaminoheptanedioate 2-epimerase (EC 5.1.1.7), encoded by WP_040917810.1.
- UDP-N-acetylmuramoyl-L-alanyl-D-glutamate + ATP + meso-2,6-Diaminopimelate -> UDP-N-acetylmuramoyl-L-alanyl-D-gamma-glutamyl-meso-2-6-diaminopimelate + ADP + Phosphate + H+ in the cytosol. UDP-N-acetylmuramoyl-L-alanyl-D-glutamate:(L)-meso-2,6-diaminoheptanedioate gamma-ligase (ADP-forming) (EC 6.3.2.13), encoded by WP_007048393.1 or WP_007045727.1.
- ATP + Ala-Ala + UDP-N-acetylmuramoyl-L-alanyl-D-gamma-glutamyl-meso-2-6-diaminopimelate -> ADP + Phosphate + H+ + UDP-N-acetylmuramoyl-L-alanyl-D-glutamyl-6-carboxy-L-lysyl-D-alanyl- D-alanine in the cytosol. UDP-N-acetylmuramoyl-L-alanyl-D-glutamyl-meso-2,6-diaminoheptanedioate:D-alanyl-D-alanine ligase(ADP-forming) (EC 6.3.2.10, 6.3.2.15), encoded by WP_007046991.1.
- H+ + meso-2,6-Diaminopimelate -> L-Lysine + CO2 in the cytosol. meso-2,6-diaminoheptanedioate carboxy-lyase (L-lysine-forming) (EC 4.1.1.20), encoded by WP_007046487.1.

Subsystem: Lysine biosynthesis